iCN718 strain model 470.1311: Ubiquinone biosynthesis
Organism: Acinetobacter baumannii strain 470.1311
16 reactions and 8 genes.

1. Isochorismate synthase, EC 5.4.4.2
   Chorismate <-> Isochorismate  (cytosol)
   Genes: ABAYE1104

2. 2 succinyl 6 hydroxy 2 4 cyclohexadiene 1 carboxylate synthase, EC 2.2.1.9, 2.5.1.64, 4.1.1.71
   2-Oxoglutarate + H+ + Isochorismate -> 2-Succinyl-6-hydroxy-2,4-cyclohexadiene-1-carboxylate + CO2 + Pyruvate  (cytosol)

3. O-succinylbenzoate-CoA synthase, EC 4.2.1.113
   2-Succinyl-6-hydroxy-2,4-cyclohexadiene-1-carboxylate -> H2O + O-Succinylbenzoate  (cytosol)

4. O-succinylbenzoate-CoA ligase, EC 6.2.1.26
   ATP C10H12N5O13P3 + CoA + O-Succinylbenzoate -> AMP C10H12N5O7P + Diphosphate + O-Succinylbenzoyl-CoA  (cytosol)

5. Naphthoate synthase, EC 4.1.3.36
   O-Succinylbenzoyl-CoA -> CoA + 1,4-Dihydroxy-2-naphthoate  (cytosol)

6. 1,4-dihydroxy-2-naphthoate octaprenyltransferase
   1,4-Dihydroxy-2-naphthoate + All-trans-Octaprenyl diphosphate -> 2-Demethylmenaquinone 8 + CO2 + H+ + Diphosphate  (cytosol)
   Genes: ABAYE1128

7. S-adenosylmethione:2-demthylmenaquinone methyltransferase (menaquinone 8)
   2-Demethylmenaquinone 8 + S-Adenosyl-L-methionine + H+ -> S-Adenosyl-L-homocysteine + Menaquinol 8  (cytosol)
   Genes: ABAYE3424

8. 2-octaprenyl-6-hydroxyphenol methylase, EC 2.1.1.222
   2-Octaprenyl-6-hydroxyphenol + S-Adenosyl-L-methionine <-> 2-Octaprenyl-6-methoxyphenol + S-Adenosyl-L-homocysteine + H+  (cytosol)
   Genes: ABAYE3834

9. 2-octaprenyl-6-methoxyphenol hydroxylase
   2-Octaprenyl-6-methoxyphenol + 0.5 O2 -> 2-Octaprenyl-6-methoxy-1,4-benzoquinol  (cytosol)
   Genes: ABAYE2678

10. 2-Octaprenyl-6-methoxy-benzoquinol methylase, EC 2.1.1.201
   2-Octaprenyl-6-methoxy-1,4-benzoquinol + S-Adenosyl-L-methionine -> 2-Octaprenyl-3-methyl-6-methoxy- 1,4-benzoquinol + S-Adenosyl-L-homocysteine + H+  (cytosol)
   Genes: ABAYE3424

11. 2-Octaprenyl-3-methyl-6-methoxy-1,4-benzoquinol hydroxylase (anaerobic)
   2-Octaprenyl-3-methyl-6-methoxy- 1,4-benzoquinol + 2 ATP C10H12N5O13P3 + 3 H2O + NAD+ <-> 2-Octaprenyl-3-methyl-5-hydroxy-6-methoxy-1,4-benzoquinol + 2 ADP C10H12N5O10P2 + 3 H+ + NADH + 2 Phosphate  (cytosol)
   Genes: ABAYE1427

12. 3-Dimethylubiquinonol 3-methyltransferase, EC 2.1.1.64
   2-Octaprenyl-3-methyl-5-hydroxy-6-methoxy-1,4-benzoquinol + S-Adenosyl-L-methionine -> S-Adenosyl-L-homocysteine + H+ + Ubiquinol-8  (cytosol)
   Genes: ABAYE3834

13. Chorismate pyruvate lyase, EC 4.1.3.40
   Chorismate <-> 4-Hydroxybenzoate + Pyruvate  (cytosol)
   Genes: ABAYE1127

14. Hydroxybenzoate octaprenyltransferase, EC 2.5.1.39
   4-Hydroxybenzoate + All-trans-Octaprenyl diphosphate -> 3-Octaprenyl-4-hydroxybenzoate + Diphosphate  (cytosol)
   Genes: ABAYE1128

15. 2-Octaprenylphenol hydroxylase
   2-Octaprenylphenol + 0.5 O2 -> 2-Octaprenyl-6-hydroxyphenol  (cytosol)
   Genes: ABAYE3426

16. URFGTT, EC 2.1.1.163, 2.1.1.201
   2-Octaprenyl-6-methoxy-1,4-benzoquinone + S-Adenosyl-L-methionine -> 2-Octaprenyl-3-methyl-6-methoxy-1,4-benzoquinone + S-Adenosyl-L-homocysteine + H+  (cytosol)
   Genes: ABAYE3424

Genes: ABAYE1104, ABAYE1127, ABAYE1128, ABAYE3426, ABAYE3834, ABAYE2678, ABAYE3424, ABAYE1427